One subsystem of AGORA2 Streptococcus mutans TCI 96, a genome-scale metabolic model of Streptococcus mutans TCI 96, version 2.01: 4 reactions and 5 genes.

1. 3-Ethylmalate glyoxylate-lyase (CoA-butanoylating)
   3-Ethylmalate + CoA + H+ ⇌ Butanoyl-CoA + glyoxylate + H2O  (cytosol)
   Genes: WP_019323833.1

2. Glycoaldehyde:CO2 ligase, EC 4.1.1.40
   CO2 + glycolaldehyde → H+ + 3-hydroxypyruvate  (cytosol)
   Genes: WP_019323550.1 or K5M_RS0102895

3. Glycerate Kinase, EC 2.7.1.165, 2.7.1.31
   ATP + D-glycerate → D-Glycerate 2-phosphate + ADP + H+  (cytosol)
   Genes: K5M_RS0104075

4. Phosphoglycolate Phosphatase, EC 3.1.3.18
   2-phosphonatoglycolate(3-) + H2O → glycolate + phosphate  (cytosol)
   Genes: K5M_RS0105415

Subsystem: Glyoxylate and dicarboxylate metabolism